One subsystem of 2702.493 (emmamglass/bacterialvaginosis_interactions), a genome-scale metabolic model of Gardnerella vaginalis: 55 reactions and 48 genes.
The model file names no subsystems; reactions are grouped by the subsystem or pathway that their identifiers have in BiGG, VMH, KEGG or MetaCyc, so a group may be only a fragment of its pathway.
The model names genes by KEGG entries, such as gvg:HMPREF0421_20900. These are probably homologs, not this organism's own genes.

1. Inosinase, EC 3.2.2.1, 3.2.2.2
   Inosine + H2O <-> HYXN + beta-D-Ribofuranose  (cytosol)
   Genes: gvg:HMPREF0421_20900 or gvg:HMPREF0421_21146 or gvh:HMPREF9231_1032

2. Hypoxanthine Phosphoribosyltransferase, EC 2.4.2.8
   PRPP + HYXN -> PPi + H+ + IMP  (cytosol)
   Genes: gvg:HMPREF0421_20441

3. IMP dehydrogenase, EC 1.1.1.205
   H2O + NAD + IMP <-> NADH + H+ + XMP  (cytosol)
   Genes: gvh:HMPREF9231_0768 or bed:BTURN675_524 or gvg:HMPREF0421_20943

4. Gmp Synthetase, EC 6.3.4.1, 6.3.5.2
   XMP + ATP + NH3 -> GMP + PPi + AMP + 3 H+  (cytosol)
   Genes: gvh:HMPREF9231_0973

5. Guanylate Kinase, EC 2.7.4.8
   ATP + H+ + GMP <-> ADP + GDP  (cytosol)
   Genes: gvg:HMPREF0421_20760

6. GMP synthase, EC 6.3.5.2
   H2O + ATP + L-Glutamine + XMP -> PPi + AMP + L-Glutamate + 3 H+ + GMP  (cytosol)
   Genes: gvh:HMPREF9231_0973

7. ADENYLOSUCCINATE-SYNTHASE-RXN, EC 6.3.4.4
   GTP + L-Aspartate + IMP -> Phosphate + GDP + 2 H+ + Adenylosuccinate  (cytosol)
   Genes: gvh:HMPREF9231_1337

8. 6-N-(1,2-dicarboxyethyl)AMP AMP-lyase, EC 4.3.2.2
   Adenylosuccinate <-> AMP + Fumarate  (cytosol)
   Genes: gvh:HMPREF9231_0908

9. 6-N-(1,2-Dicarboxyethyl)Amp Amp-Lyase, EC 4.3.2.2
   SAICAR <-> Fumarate + AICAR  (cytosol)
   Genes: gvh:HMPREF9231_0908

10. 10-Formyltetrahydrofolate:5'-phosphoribosyl-5-amino-4-, EC 2.1.2.3
   10-Formyltetrahydrofolate + AICAR <-> Tetrahydrofolate + FAICAR  (cytosol)
   Genes: gvh:HMPREF9231_0718

11. Phosphoribosylglycinamide Formyltransferase, EC 2.1.2.2
   10-Formyltetrahydrofolate + GAR <-> H+ + Tetrahydrofolate + N-Formyl-GAR  (cytosol)
   Genes: gvg:HMPREF0421_20872

12. Phosphoribosylformylglycinamidine Synthase, EC 6.3.5.3
   N-Formyl-GAR + H2O + ATP + L-Glutamine -> 5'-Phosphoribosylformylglycinamidine + ADP + Phosphate + L-Glutamate + H+  (cytosol)
   Genes: gvh:HMPREF9231_0694

13. Phosphoribosylformylglycinamidine Cyclo-Ligase, EC 6.3.3.1
   ATP + 5'-Phosphoribosylformylglycinamidine <-> ADP + Phosphate + H+ + AIR  (cytosol)
   Genes: gva:HMPREF0424_1033

14. 5-Amino-1-(5-Phospho-D-Ribosyl)Imidazole:Carbon-Dioxide Ligase (Adp-Forming), EC 6.3.4.18
   AIR + ATP + H2CO3 -> 5-phosphoribosyl-5-carboxyaminoimidazole + ADP + Phosphate + 2 H+  (cytosol)
   Genes: gvg:HMPREF0421_20882

15. IMP 1,2-hydrolase (decyclizing), EC 2.1.2.3, 3.5.4.10
   FAICAR -> IMP + H2O  (cytosol)
   Genes: gvh:HMPREF9231_0718

16. Guanosine ribohydrolase, EC 3.2.2.1
   Guanosine + H2O <-> Guanine + beta-D-Ribofuranose  (cytosol)
   Genes: gvg:HMPREF0421_20900 or gvg:HMPREF0421_21146 or gvh:HMPREF9231_1032

17. Diphosphate 5-Phospho-Alpha-D-Ribosyltransferase, EC 2.4.2.22, 2.4.2.7, 2.4.2.8
   PRPP + Guanine -> PPi + H+ + GMP  (cytosol)
   Genes: syf:Synpcc7942_2454 or gvg:HMPREF0421_20441 or gvh:HMPREF9231_0433 or gvg:HMPREF0421_20854

18. N-Ribosyladenine Ribohydrolase, EC 3.2.2.1, 3.2.2.7
   Adenosine + H2O <-> Adenine + beta-D-Ribofuranose  (cytosol)
   Genes: gvg:HMPREF0421_20900 or gvg:HMPREF0421_21146 or gvh:HMPREF9231_1032

19. ADENPRIBOSYLTRAN-RXN, EC 2.4.2.7, 2.4.2.8
   PRPP + Adenine -> PPi + AMP + H+  (cytosol)
   Genes: syf:Synpcc7942_2454 or gvg:HMPREF0421_20441 or gvg:HMPREF0421_20854

20. Amp Phosphoribohydrolase, EC 3.2.2.4
   H2O + AMP <-> alpha-D-Ribose 5-phosphate + Adenine  (cytosol)
   Genes: fes:HER31_09175

21. RXN0-363, EC 3.2.2.1, 3.2.2.8
   Xanthosine + H2O <-> D-Ribose + XAN  (cytosol)
   Genes: gvg:HMPREF0421_20900 or gvg:HMPREF0421_21146 or gvh:HMPREF9231_1032

22. Xmp:Pyrophosphate Phosphoribosyltransferase, EC 2.4.2.22, 2.4.2.8
   PRPP + XAN -> PPi + H+ + XMP  (cytosol)
   Genes: gvg:HMPREF0421_20441 or gvh:HMPREF9231_0433

23. Gtp Diphosphokinase, EC 2.7.6.5
   GTP + ATP <-> Guanosine 5'-triphosphate,3'-diphosphate + AMP + 2 H+  (cytosol)
   Genes: gvg:HMPREF0421_21112 or gvh:HMPREF9231_0928

24. Guanosine-5'-Triphosphate,3'-Diphosphate Pyrophosphatase, EC 3.6.1.11, 3.6.1.40
   H2O + Guanosine 5'-triphosphate,3'-diphosphate -> Phosphate + H+ + Guanosine 3',5'-bis(diphosphate)  (cytosol)
   Genes: gvg:HMPREF0421_20721

25. Guanosine-3',5'-bis(diphosphate) 3'-pyrophosphohydrolase, EC 3.1.7.2
   Guanosine 3',5'-bis(diphosphate) + H2O -> PPi + GDP  (cytosol)
   Genes: gvh:HMPREF9231_0928

26. 1-(5'-Phosphoribosyl)-5-Amino-4-Imidazolecarboxamide:Pyrophosphate Phosphoribosyltransferase, EC 2.4.2.7
   5-Amino-4-imidazolecarboxyamide + PRPP -> AICAR + PPi + H+  (cytosol)
   Genes: syf:Synpcc7942_2454 or gvg:HMPREF0421_20854

27. P1,P4-Bis(5'-nucleosyl)-tetraphosphate nucleotidohydrolase, EC 3.6.1.17
   XppppX + H2O -> XTP + H+ + XMP  (cytosol)
   Genes: pas:Pars_2202

28. XTP pyrophosphohydrolase, EC 3.6.1.-, 3.6.1.19, 3.6.1.66
   XTP + H2O -> PPi + 2 H+ + XMP  (cytosol)
   Genes: cst:CLOST_0588 or gvh:HMPREF9231_1158

29. Bis(5'-Nucleosyl)-Tetraphosphatase (Asymmetrical), EC 3.6.1.17
   GppppG + H2O -> GTP + H+ + GMP  (cytosol)
   Genes: pas:Pars_2202

30. Adp-Ribose Pyrophosphatase, EC 3.6.1.-, 3.6.1.13, 3.6.1.21
   ADPribose + H2O -> AMP + 2 H+ + ribose-5-phosphate  (cytosol)
   Genes: abf:AMK58_07700

31. 3.6.4.9-RXN, EC 3.6.1.15, 3.6.1.3, 3.6.1.5
   H2O + ATP -> ADP + Phosphate + H+  (cytosol)
   Genes: sta:STHERM_c14920 or cmq:B840_02390 or lmu:LBLM1_03180

32. Adenylate Cyclase, Nucleus, EC 4.6.1.1
   ATP -> cAMP + PPi + H+  (cytosol)
   Genes: arp:NIES39_A07050 or aba:Acid345_2395 or lfs:HFV01_24045 or ter:Tery_3412

33. Guanylate Cyclase, Nucleus, EC 4.6.1.1, 4.6.1.2
   GTP -> cGMP + PPi + H+  (cytosol)
   Genes: arp:NIES39_A07050 or aba:Acid345_2395 or lfs:HFV01_24045 or ter:Tery_3412

34. APS:ATP adenylyltransferase, EC 2.7.7.53
   APS + ATP -> Sulfate + H+ + AppppA  (cytosol)
   Genes: sta:STHERM_c10710

35. P1,P4-Bis(5'-Adenosyl)-Tetraphosphate Adenylohydrolase, EC 3.6.1.17, 3.6.1.61
   AppppA + H2O <-> ATP + AMP + H+  (cytosol)
   Genes: pas:Pars_2202

36. ADP:ATP adenylyltransferase, EC 2.7.7.53
   ATP + ADP -> Phosphate + H+ + AppppA  (cytosol)
   Genes: sta:STHERM_c10710

37. 5-carboxyamino-1-(5-phospho-D-ribosyl)imidazole carboxymutase, EC 5.4.99.18
   5'-Phosphoribosyl-4-carboxy-5-aminoimidazole -> 5-phosphoribosyl-5-carboxyaminoimidazole + H+  (cytosol)
   Genes: gvg:HMPREF0421_20883

38. Phosphoribosylaminoimidazole-Succinocarboxamide Synthetase, EC 6.3.2.6
   ATP + L-Aspartate + 5'-Phosphoribosyl-4-carboxy-5-aminoimidazole -> SAICAR + ADP + Phosphate + 2 H+  (cytosol)
   Genes: gvh:HMPREF9231_0695

39. Atp:Damp Phosphotransferase, EC 2.7.4.11, 2.7.4.3
   dAMP + ATP + H+ <-> dADP + ADP  (cytosol)
   Genes: gvg:HMPREF0421_21262

40. 2'-Deoxyadenosine 5'-diphosphate:oxidized-thioredoxin, EC 1.17.4.1
   ADP + trdrd <-> H2O + dADP + trdox  (cytosol)
   Genes: jpo:G7058_09485 or gvh:HMPREF9231_0189 or gva:HMPREF0424_0176 or naa:Nps_03390

41. dATP:pyruvate 2-O-phosphotransferase, EC 2.7.1.40
   Phosphoenolpyruvate + H+ + dADP <-> dATP + Pyruvate  (cytosol)
   Genes: gvg:HMPREF0421_20976

42. GTP:pyruvate 2-O-phosphotransferase, EC 2.7.1.40
   GDP + Phosphoenolpyruvate + H+ <-> Pyruvate + GTP  (cytosol)
   Genes: gvg:HMPREF0421_20976

43. dATP:pyruvate O2-phosphotransferase, EC 2.7.1.40
   Phosphoenolpyruvate + H+ + dGDP <-> Pyruvate + dGTP  (cytosol)
   Genes: gvg:HMPREF0421_20976

44. 2'-Deoxyguanosine 5'-triphosphate diphosphohydrolase, EC 3.6.1.-, 3.6.1.19
   dGTP + H2O -> PPi + 2 H+ + dGMP  (cytosol)
   Genes: cst:CLOST_0588 or gvh:HMPREF9231_1158

45. Dgmp Phosphotransferase, EC 2.7.4.12, 2.7.4.8
   dGMP + ATP + H+ <-> dGDP + ADP  (cytosol)
   Genes: gvg:HMPREF0421_20760

46. 2'-Deoxyguanosine 5'-diphosphate:oxidized-thioredoxin, EC 1.17.4.1
   GDP + trdrd <-> H2O + dGDP + trdox  (cytosol)
   Genes: jpo:G7058_09485 or gvh:HMPREF9231_0189 or gva:HMPREF0424_0176 or naa:Nps_03390

47. dGTP triphosphohydrolase, EC 3.1.5.1
   H2O + dGTP <-> Deoxyguanosine + Triphosphate + H+  (cytosol)
   Genes: gvg:HMPREF0421_20910

48. Adenylokinase, EC 2.7.4.3
   ATP + AMP + H+ <-> 2 ADP  (cytosol)
   Genes: gvg:HMPREF0421_21262

49. Glutamine Ribosylpyrophosphate 5-Phosphate Amidotransferase, EC 2.4.2.14
   H2O + L-Glutamine + PRPP -> 5-Phosphoribosylamine + PPi + L-Glutamate + H+  (cytosol)
   Genes: gvg:HMPREF0421_20875

50. Phosphoribosylglycinamide Synthetase, EC 6.3.4.13
   ATP + Glycine + 5-Phosphoribosylamine -> ADP + Phosphate + H+ + GAR  (cytosol)
   Genes: gvg:HMPREF0421_20877

51. Sulfate Adenylyltransferase, EC 2.7.7.4
   PPi + APS -> ATP + Sulfate  (cytosol)
   Genes: azt:TSH58p_03810 or pcay:FRD00_13355

52. Adenylylsulfate Kinase, EC 2.7.1.25
   ATP + APS <-> 3-phosphoadenylylsulfate + ADP + H+  (cytosol)
   Genes: azt:TSH58p_03810 or pcay:FRD00_13355

53. 2'-Deoxyinosine-5'-triphosphate pyrophosphohydrolase, EC 3.6.1.-, 3.6.1.19
   dITP + H2O -> dIMP + PPi + 2 H+  (cytosol)
   Genes: cst:CLOST_0588 or gvh:HMPREF9231_1158

54. GTP diphosphohydrolase (diphosphate-forming), EC 3.6.1.19, 3.6.1.8
   H2O + GTP -> PPi + 2 H+ + GMP  (cytosol)
   Genes: cst:CLOST_0588 or gvh:HMPREF9231_1158

55. Inosine 5'-triphosphate pyrophosphohydrolase, EC 3.6.1.-, 3.6.1.19, 3.6.1.8
   ITP + H2O -> PPi + 2 H+ + IMP  (cytosol)
   Genes: cst:CLOST_0588 or gvh:HMPREF9231_1158

Genes: gvg:HMPREF0421_20900, gvg:HMPREF0421_21146, gvh:HMPREF9231_1032, gvg:HMPREF0421_21112, gvh:HMPREF9231_0928, gvh:HMPREF9231_0694, gvh:HMPREF9231_0973, syf:Synpcc7942_2454, gvg:HMPREF0421_20441, gvg:HMPREF0421_20854, gvh:HMPREF9231_0433, pas:Pars_2202, gvh:HMPREF9231_0718, abf:AMK58_07700, sta:STHERM_c14920, cmq:B840_02390, lmu:LBLM1_03180, gvg:HMPREF0421_20760, arp:NIES39_A07050, aba:Acid345_2395, lfs:HFV01_24045, ter:Tery_3412, sta:STHERM_c10710, gvg:HMPREF0421_20883, gvh:HMPREF9231_0695, gvh:HMPREF9231_0908, gvg:HMPREF0421_21262, gvg:HMPREF0421_20875, azt:TSH58p_03810, pcay:FRD00_13355, jpo:G7058_09485, gvh:HMPREF9231_0189, gva:HMPREF0424_0176, naa:Nps_03390, cst:CLOST_0588, gvh:HMPREF9231_1158, gvh:HMPREF9231_0768, bed:BTURN675_524, gvg:HMPREF0421_20943, gvh:HMPREF9231_1337, gvg:HMPREF0421_20872, gvg:HMPREF0421_20882, gvg:HMPREF0421_20976, gva:HMPREF0424_1033, gvg:HMPREF0421_20877, gvg:HMPREF0421_20721, fes:HER31_09175, gvg:HMPREF0421_20910

Subsystem: Purine metabolism